Lactobacillus ruminis DSM 20403 = NBRC 102161 (Tjmoutinho/Lactobacillus): Phenylalanine metabolism
Organism: Ligilactobacillus ruminis DSM 20403 = NBRC 102161
3 reactions and 5 genes.
The model file names no subsystems; reactions are grouped by the subsystem or pathway that their identifiers have in BiGG, VMH, KEGG or MetaCyc, so a group may be only a fragment of its pathway.

- H2O + H+ + 2-Phenylacetamide ⇌ NH3 + PACT in the cytosol. 2-phenylacetamide amidohydrolase (EC 3.5.1.4), encoded by 1423798_._3_._peg_._1750.
- NAD + CoA + Acetaldehyde ⇌ NADH + Acetyl-CoA + H+ in the cytosol. acetaldehyde:NAD+ oxidoreductase (CoA-acetylating) (EC 1.2.1.10), encoded by 1423798_._3_._peg_._1394 or 1423798_._3_._peg_._2130.
- 2-Oxoglutarate + L-Phenylalanine ⇌ L-Glutamate + Phenylpyruvate in the cytosol. L-Phenylalanine:2-oxoglutarate aminotransferase (EC 2.6.1.1, 2.6.1.5, 2.6.1.57), encoded by 1423798_._3_._peg_._1329 or 1423798_._3_._peg_._1404.

Genes: 1423798_._3_._peg_._1750, 1423798_._3_._peg_._1394, 1423798_._3_._peg_._2130, 1423798_._3_._peg_._1329, 1423798_._3_._peg_._1404